One subsystem of AGORA 1.03 Staphylococcus cohnii hu-01, a genome-scale metabolic model of Staphylococcus cohnii hu-01: 9 reactions and 14 genes.

1. N-acetylglutamate synthase, EC 2.3.1.1
   Acetyl-CoA + L-glutamate(1-) => N-acetyl-L-glutamate(2-) + CoA + H+  (cytosol)
   Genes: g.213837.CDS.2498

2. Acetylornithine deacetylase, reversible
   N(2)-acetyl-L-ornithine + H2O <=> acetate + Ornithine  (cytosol)
   Genes: g.213837.CDS.1719 or (g.213837.CDS.136 or g.213837.CDS.79)

3. L Citrulline N5 carbamoyldihydrolase
   L-citrulline + H2O + 2 H+ <=> CO2 + Ammonium + Ornithine  (cytosol)
   Genes: g.213837.CDS.5689 or g.213837.CDS.3223

4. ornithine carbamoyltransferase, EC 2.1.3.3
   Carbamoyl phosphate + Ornithine <=> L-citrulline + H+ + phosphate  (cytosol)
   Genes: g.213837.CDS.5217 or g.213837.CDS.3289 or g.213837.CDS.2169

5. Ornithine Decarboxylase, EC 4.1.1.17
   H+ + Ornithine => CO2 + Putrescine  (cytosol)
   Genes: g.213837.CDS.4147

6. Spermidine Synthase, EC 2.5.1.16
   S-Adenosylmethioninamine + Putrescine => 5-Methylthioadenosine + H+ + Spermidine  (cytosol)
   Genes: g.213837.CDS.1438 or g.213837.CDS.389

7. N-acetyl-g-glutamyl-phosphate reductase, EC 1.2.1.38
   2-acetamido-5-oxopentanoate + NADP+ + phosphate <=> N-acetyl-L-gamma-glutamyl phosphate(3-) + H+ + NADPH  (cytosol)
   Genes: g.213837.CDS.2314

8. Arginase, EC 3.5.3.1
   L-argininium(1+) + H2O => Ornithine + Urea  (cytosol)
   Genes: g.213837.CDS.5491

9. L-Glutamate 5-Semialdehyde Dehydratase (Spontaneous)
   L-Glutamate 5-semialdehyde => 1-Pyrroline-5-carboxylate + H2O + H+  (cytosol)
   Genes: unknown gene

Genes: g.213837.CDS.2498, g.213837.CDS.1719, g.213837.CDS.136, g.213837.CDS.79, g.213837.CDS.2314, g.213837.CDS.5491, g.213837.CDS.5689, g.213837.CDS.3223, g.213837.CDS.5217, g.213837.CDS.3289, g.213837.CDS.2169, g.213837.CDS.4147, g.213837.CDS.1438, g.213837.CDS.389

Subsystem: Urea cycle